Pathway: Pyruvate metabolism - Pasteurella multocida subsp. multocida 3480
KEGG pathway pul00620
Organism: Pasteurella multocida subsp. multocida 3480 (Prokaryotes > Bacteria > other Gammaproteobacteria > Pasteurella)
The steps and any description are KEGG's general ones. This genome's genes are matched to them by orthology.
Class: Metabolism > Carbohydrate metabolism

Pyruvate oxidation, pyruvate => acetyl-CoA (module M00307, complete in this genome):
1. Pyruvate + Thiamin diphosphate => 2-(alpha-Hydroxyethyl)thiamine diphosphate. Pyruvate + Thiamin diphosphate <=> 2-(alpha-Hydroxyethyl)thiamine diphosphate + CO2 (R00014, EC 1.2.4.1). Catalysed by pyruvate dehydrogenase E1 component: NT08PM_0363.
2. 2-(alpha-Hydroxyethyl)thiamine diphosphate + Enzyme N6-(lipoyl)lysine <=> [Dihydrolipoyllysine-residue acetyltransferase] S-acetyldihydrolipoyllysine + Thiamin diphosphate (R03270, EC 1.2.4.1). Catalysed by pyruvate dehydrogenase E1 component: NT08PM_0363.
3. [Dihydrolipoyllysine-residue acetyltransferase] S-acetyldihydrolipoyllysine <=> Acetyl-CoA + Enzyme N6-(dihydrolipoyl)lysine. Acetyl-CoA + Enzyme N6-(dihydrolipoyl)lysine <=> CoA + [Dihydrolipoyllysine-residue acetyltransferase] S-acetyldihydrolipoyllysine (R02569, EC 2.3.1.12). Catalysed by pyruvate dehydrogenase E2 component (dihydrolipoyllysine-residue acetyltransferase): NT08PM_0364.
* Alternative to steps 1-3: Pyruvate => Acetyl-CoA. Pyruvate + CoA + NAD+ <=> Acetyl-CoA + CO2 + NADH + H+ (R00209, EC 1.2.1.104). Catalysed by pyruvate dehydrogenase E1 component: NT08PM_0363; dihydrolipoyl dehydrogenase: NT08PM_0365; pyruvate dehydrogenase E2 component (dihydrolipoyllysine-residue acetyltransferase): NT08PM_0364.
4. Enzyme N6-(dihydrolipoyl)lysine <=> Enzyme N6-(lipoyl)lysine. Enzyme N6-(dihydrolipoyl)lysine + NAD+ <=> Enzyme N6-(lipoyl)lysine + NADH + H+ (R07618, EC 1.8.1.4). Catalysed by dihydrolipoyl dehydrogenase: NT08PM_0365.

Phosphate acetyltransferase-acetate kinase pathway, acetyl-CoA => acetate (module M00579, complete in this genome):
1. Acetyl-CoA <=> Acetyl phosphate. Acetyl-CoA + Orthophosphate <=> CoA + Acetyl phosphate (R00230, EC 2.3.1.8). Catalysed by phosphate acetyltransferase: NT08PM_0567.
2. Acetyl phosphate <=> Acetate. ATP + Acetate <=> ADP + Acetyl phosphate (R00315, EC 2.7.2.1). Catalysed by acetate kinase: NT08PM_0568.

CAM (Crassulacean acid metabolism), dark (module M00168, complete in this genome):
1. Phosphoenolpyruvate + CO2 => Oxaloacetate. Orthophosphate + Oxaloacetate <=> H2O + Phosphoenolpyruvate + CO2 (R00345, EC 4.1.1.31). Catalysed by phosphoenolpyruvate carboxylase: NT08PM_0754.
2. Oxaloacetate <=> (S)-Malate. (S)-Malate + NAD+ <=> Oxaloacetate + NADH + H+ (R00342, EC 1.1.1.37). Catalysed by malate dehydrogenase: NT08PM_0750.

Further reactions:
* (S)-Malate <=> Pyruvate + CO2. (S)-Malate + NADP+ <=> Pyruvate + CO2 + NADPH + H+ (R00216, EC 1.1.1.40). Catalysed by malate dehydrogenase (oxaloacetate-decarboxylating)(NADP+): NT08PM_1392.
* Phosphoenolpyruvate => Pyruvate. ATP + Pyruvate <=> ADP + Phosphoenolpyruvate (R00200, EC 2.7.1.40). Catalysed by pyruvate kinase: NT08PM_0645.
* Acetyl phosphate => Acetate. Acetyl phosphate + H2O <=> Acetate + Orthophosphate (R00317, EC 3.6.1.7). Catalysed by acylphosphatase: NT08PM_0917.
* Acetyl-CoA + Formate <=> Pyruvate. Acetyl-CoA + Formate <=> CoA + Pyruvate (R00212, EC 2.3.1.54). Catalysed by formate C-acetyltransferase: NT08PM_1266.
* Acetate <=> Acetyl adenylate. ATP + Acetate <=> Diphosphate + Acetyl adenylate (R00316, EC 6.2.1.1). Catalysed by acetyl-CoA synthetase: NT08PM_0577.
* Acetyl adenylate <=> Acetyl-CoA. Acetyl adenylate + CoA <=> AMP + Acetyl-CoA (R00236, EC 6.2.1.1). Catalysed by acetyl-CoA synthetase: NT08PM_0577.
* Acetyl-CoA => Malonyl-CoA. ATP + Acetyl-CoA + HCO3- <=> ADP + Orthophosphate + Malonyl-CoA (R00742, EC 6.4.1.2). Catalysed by acetyl-CoA carboxylase, biotin carboxylase subunit: NT08PM_0129; acetyl-CoA carboxylase carboxyl transferase subunit alpha: NT08PM_1035; acetyl-CoA carboxylase carboxyl transferase subunit beta: NT08PM_0662; acetyl-CoA carboxylase biotin carboxyl carrier protein: NT08PM_0128.
* Acetyl-CoA => alpha-Isopropylmalate. alpha-Isopropylmalate + CoA <=> Acetyl-CoA + 3-Methyl-2-oxobutanoic acid + H2O (R01213, EC 2.3.3.13). Catalysed by 2-isopropylmalate synthase: NT08PM_1445.
* Oxaloacetate <=> Phosphoenolpyruvate. ATP + Oxaloacetate <=> ADP + Phosphoenolpyruvate + CO2 (R00341, EC 4.1.1.49). Catalysed by phosphoenolpyruvate carboxykinase (ATP): NT08PM_1869.
* Phosphoenolpyruvate => Pyruvate. Nucleoside triphosphate + Pyruvate <=> NDP + Phosphoenolpyruvate (R02320, EC 2.7.1.40). Catalysed by pyruvate kinase: NT08PM_0645.
* Oxaloacetate => Pyruvate. Oxaloacetate + 2 Sodium cation <=> Pyruvate + CO2 + 2 Sodium cation (R12212, EC 7.2.4.2). Catalysed by oxaloacetate decarboxylase (Na+ extruding) subunit alpha: NT08PM_1735; oxaloacetate decarboxylase (Na+ extruding) subunit gamma: NT08PM_1734; carboxybiotin decarboxylase: NT08PM_1736.
* (S)-Malate <=> Fumarate. (S)-Malate <=> Fumarate + H2O (R01082, EC 4.2.1.2). Catalysed by fumarate hydratase, class II: NT08PM_0437.
* Fumarate => Succinate. Quinone + Succinate <=> Hydroquinone + Fumarate (R02164, EC 1.3.5.1). Catalysed by succinate dehydrogenase flavoprotein subunit: NT08PM_1131; succinate dehydrogenase iron-sulfur subunit: NT08PM_1132; succinate dehydrogenase subunit C: NT08PM_1133; succinate dehydrogenase subunit D: NT08PM_1134.
* (S)-Lactate => Pyruvate. (S)-Lactate + 2 Ferricytochrome c <=> Pyruvate + 2 Ferrocytochrome c + 2 H+ (R00196, EC 1.1.2.3). Catalysed by L-lactate dehydrogenase (cytochrome): NT08PM_1039.
* Acetaldehyde <=> Acetyl-CoA. Acetaldehyde + CoA + NAD+ <=> Acetyl-CoA + NADH + H+ (R00228, EC 1.2.1.10). Catalysed by acetaldehyde dehydrogenase / alcohol dehydrogenase: NT08PM_1773.
* Ethanol <=> Acetaldehyde. Ethanol + NAD+ <=> Acetaldehyde + NADH + H+ (R00754, EC 1.1.1.1). Catalysed by acetaldehyde dehydrogenase / alcohol dehydrogenase: NT08PM_1773.
* (R)-S-Lactoylglutathione => (R)-Lactate. (R)-S-Lactoylglutathione + H2O <=> Glutathione + (R)-Lactate (R01736, EC 3.1.2.6). Catalysed by hydroxyacylglutathione hydrolase: NT08PM_0584, NT08PM_1053.
* (R)-S-Lactoylglutathione <=> Methylglyoxal. (R)-S-Lactoylglutathione <=> Glutathione + Methylglyoxal (R02530, EC 4.4.1.5). Catalysed by lactoylglutathione lyase: NT08PM_0244.

Compounds on the reference map, across all species:
Pyruvate; Acetyl-CoA; Acetate; Oxaloacetate; Succinate; Formate; Thiamin diphosphate; Phosphoenolpyruvate; Malonyl-CoA; Acetaldehyde; Fumarate; (S)-Malate; (S)-Lactate; Acetyl phosphate; (R)-Lactate; Acetoacetyl-CoA; (S)-Lactaldehyde; Ethanol; Methylglyoxal; (R)-Lactaldehyde; (R)-2-Hydroxybutane-1,2,4-tricarboxylate; (R)-2-Ethylmalate; alpha-Isopropylmalate; Acetylenedicarboxylate; (R)-S-Lactoylglutathione; 2-Hydroxyethylenedicarboxylate; 2-(alpha-Hydroxyethyl)thiamine diphosphate; Acetyl adenylate; 2-Propylmalate; Enzyme N6-(lipoyl)lysine; Enzyme N6-(dihydrolipoyl)lysine; [Dihydrolipoyllysine-residue acetyltransferase] S-acetyldihydrolipoyllysine

Modules complete in this genome:
* Phosphate acetyltransferase-acetate kinase pathway, acetyl-CoA => acetate (M00579)
* CAM (Crassulacean acid metabolism), dark (M00168)
* Pyruvate oxidation, pyruvate => acetyl-CoA (M00307)

Related pathways:
* Glycolysis / Gluconeogenesis; Citrate cycle (TCA cycle); Fatty acid biosynthesis; Alanine, aspartate and glutamate metabolism; Glycine, serine and threonine metabolism; Valine, leucine and isoleucine biosynthesis; Lysine biosynthesis; Glyoxylate and dicarboxylate metabolism; Propanoate metabolism; Butanoate metabolism; Nicotinate and nicotinamide metabolism
